Gut microbiome atlas model msp_0450: Folate biosynthesis
Organism: Clostridiales bacterium UBA4224 (metagenomic species pangenome msp_0450)
14 reactions.
The model file names no subsystems; reactions are grouped by the subsystem or pathway that their identifiers have in BiGG, VMH, KEGG or MetaCyc, so a group may be only a fragment of its pathway.

1. GTP 7,8-8,9-dihydrolase (rxn00302), EC 3.5.4.16
   H2O + GTP → Formamidopyrimidine nucleoside triphosphate  (cytosol)

2. Formamidopyrimidine nucleoside triphosphate 7,8-8,9-dihydrolase (rxn03419), EC 3.5.4.16
   H2O + Formamidopyrimidine nucleoside triphosphate ⇌ Formate + H+ + 2,5-Diaminopyrimidine nucleoside triphosphate  (cytosol)

3. GTP 7,8-8,9-dihydrolase (rxn03421), EC 3.5.4.16, 6.-.-.-
   2,5-Diaminopyrimidine nucleoside triphosphate ⇌ 2,5-Diamino-6-(5'-triphosphoryl-3',4'-trihydroxy-2'-oxopentyl)- amino-4-oxopyrimidine  (cytosol)

4. 2-Amino-4-hydroxy-6-(erythro-1,2,3-trihydroxypropyl) (rxn03174), EC 3.5.4.16
   2,5-Diamino-6-(5'-triphosphoryl-3',4'-trihydroxy-2'-oxopentyl)- amino-4-oxopyrimidine → H2O + 7,8-Dihydroneopterin 3'-triphosphate  (cytosol)

5. 2-Amino-4-hydroxy-6-(erythro-1,2,3-trihydroxypropyl) (rxn02986), EC 4.2.3.12
   7,8-Dihydroneopterin 3'-triphosphate ⇌ H+ + Triphosphate + 6-Pyruvoyltetrahydropterin  (cytosol)

6. 2-Amino-4-hydroxy-6-(erythro-1,2,3-trihydroxypropyl) (rxn03167), EC 3.1.3.1
   3 H2O + 7,8-Dihydroneopterin 3'-triphosphate → 3 Phosphate + 3 H+ + Dihydroneopterin  (cytosol)

7. 2-Amino-4-hydroxy-6-(D-erythro-1,2,3-trihydroxypropyl)-7,8- (rxn02504), EC 4.1.2.25
   Dihydroneopterin ⇌ Glycolaldehyde + 6-hydroxymethyl dihydropterin  (cytosol)

8. 2-Amino-4-hydroxy-6-hydroxymethyl-7,8-dihydropteridine:4- (rxn02200), EC 2.5.1.15
   ABEE + 6-hydroxymethyl dihydropterin → H2O + Dihydropteroate  (cytosol)

9. 7,8-dihydropteroate:L-glutamate ligase (ADP-forming) (rxn01603), EC 6.3.2.12, 6.3.2.17
   ATP + L-Glutamate + Dihydropteroate → ADP + Phosphate + H+ + Dihydrofolate  (cytosol)

10. ATP:2-amino-4-hydroxy-6-hydroxymethyl-7,8-dihydropteridine (rxn02503), EC 2.7.6.3
   ATP + 6-hydroxymethyl dihydropterin → AMP + 2-Amino-4-hydroxy-6-hydroxymethyl-7-8-dihydropteridinediphosphate  (cytosol)

11. 2-Amino-4-hydroxy-6-hydroxymethyl-7,8-dihydropteridine- (rxn02201), EC 2.5.1.15
   ABEE + 2-Amino-4-hydroxy-6-hydroxymethyl-7-8-dihydropteridinediphosphate → PPi + Dihydropteroate  (cytosol)

12. chorismate:L-glutamine aminotransferase (rxn01257), EC 2.6.1.85
   L-Glutamine + Chorismate → L-Glutamate + ADC  (cytosol)

13. Tetrahydrofolate:L-glutamate gamma-ligase (ADP-forming) (rxn00689), EC 6.3.2.17
   ATP + L-Glutamate + Tetrahydrofolate → ADP + Phosphate + H+ + THF-L-glutamate  (cytosol)

14. 4-amino-4-deoxychorismate pyruvate-lyase (rxn03841), EC 4.1.3.38
   ADC → Pyruvate + H+ + ABEE  (cytosol)